Fatty acid biosynthesis in Streptococcus ictaluri 707-05
Subsystem of 764299.3 (emmamglass/ProbioticsAndWomensHealth), a genome-scale metabolic model of Streptococcus ictaluri 707-05. It holds 36 reactions and 15 genes.
The model file names no subsystems; reactions are grouped by the subsystem or pathway that their identifiers have in BiGG, VMH, KEGG or MetaCyc, so a group may be only a fragment of its pathway.
Identifiers like seu:SEQ_0488 are KEGG genes, often of other species, which seem to stand in for this genome's matching genes.

- ATP + Acetyl-CoA + H2CO3 → Malonyl-CoA + ADP + Phosphate + H+ in the cytosol. ACCOACr (EC 6.4.1.2), encoded by seu:SEQ_0488 or spi:MGAS10750_Spy1544 or sds:SDEG_1814 or sdg:SDE12394_08975.
- H+ + Malonyl-CoA + ACP ⇌ CoA + Malonyl-acyl-carrierprotein- in the cytosol. FabD (EC 2.3.1.39, 2.3.1.85, 2.3.1.86), encoded by seu:SEQ_0481.
- Malonyl-acyl-carrierprotein- + Butyryl-ACP ⇌ CO2 + 3-Oxohexanoyl-[acp] + ACP in the cytosol. 3-oxo-hexanoyl-[acyl-carrier protein] synthase (EC 2.3.1.179, 2.3.1.180, 2.3.1.41), encoded by sezo:SeseC_00482.
- D-3-Hydroxyhexanoyl-[acp] + NADP ⇌ 3-Oxohexanoyl-[acp] + NADPH in the cytosol. 3-Hydroxyhexanoyl-[Acyl-Carrier Protein] Reductase (EC 1.1.1.100, 2.3.1.85, 2.3.1.86), encoded by sdg:SDE12394_08985 or sds:SDEG_0480 or lfa:LFA_3654.
- Myristoyl-ACP + Malonyl-acyl-carrierprotein- ⇌ CO2 + 3-oxohexadecanoyl-acp + ACP in the cytosol. 3-oxoacyl-[acyl-carrier-protein] synthase (EC 2.3.1.179, 2.3.1.180, 2.3.1.41), encoded by sezo:SeseC_00482.
- R-3-hydroxypalmitoyl-acyl-carrierprotein- + NADP + 2 H+ ⇌ 3-oxohexadecanoyl-acp + NADPH in the cytosol. (3R)-3-Hydroxypalmitoyl-[acyl-carrier-protein]:NADP+ oxidoreductase (EC 1.1.1.100, 2.3.1.85, 2.3.1.86), encoded by sdg:SDE12394_08985 or sds:SDEG_0480 or lfa:LFA_3654.
- Octanoyl-ACP + Malonyl-acyl-carrierprotein- ⇌ CO2 + 3-oxodecanoyl-acp + ACP in the cytosol. 3-oxo-decanoyl-[acyl-carrier protein] synthase (EC 2.3.1.179, 2.3.1.180, 2.3.1.41), encoded by sezo:SeseC_00482.
- (R)-3-Hydroxydecanoyl-[acyl-carrier protein] + NADP ⇌ 3-oxodecanoyl-acp + NADPH + H+ in the cytosol. (3R)-3-Hydroxydecanoyl-[acyl-carrier-protein]:NADP+ oxidoreductase (EC 1.1.1.100, 2.3.1.85, 2.3.1.86), encoded by sdg:SDE12394_08985 or sds:SDEG_0480 or lfa:LFA_3654.
- Dodecanoyl-ACP + Malonyl-acyl-carrierprotein- ⇌ CO2 + 3-oxotetradecanoyl-acp + ACP in the cytosol. Beta-Ketoacyl-Acp Synthetase (EC 2.3.1.179, 2.3.1.180, 2.3.1.41), encoded by sezo:SeseC_00482.
- HMA + NADP ⇌ 3-oxotetradecanoyl-acp + NADPH in the cytosol. 3-Oxo-Meristoyl-[Acyl-Carrier Protein] Reductase (EC 1.1.1.100, 2.3.1.85, 2.3.1.86), encoded by sdg:SDE12394_08985 or sds:SDEG_0480 or lfa:LFA_3654.
- H+ + Hexanoyl-ACP + Malonyl-acyl-carrierprotein- ⇌ CO2 + 3-oxooctanoyl-acp + ACP in the cytosol. 3-oxo-octanoyl-[acyl-carrier protein] synthase (EC 2.3.1.179, 2.3.1.180, 2.3.1.41), encoded by sezo:SeseC_00482.
- (R)-3-Hydroxyoctanoyl-[acyl-carrier protein] + NADP ⇌ 3-oxooctanoyl-acp + NADPH + H+ in the cytosol. (3R)-3-Hydroxyoctanoyl-[acyl-carrier-protein]:NADP+ oxidoreductase (EC 1.1.1.100, 2.3.1.85, 2.3.1.86), encoded by sdg:SDE12394_08985 or sds:SDEG_0480 or lfa:LFA_3654.
- Acetyl-ACP + Malonyl-acyl-carrierprotein- ⇌ CO2 + Acetoacetyl-ACP + ACP in the cytosol. Acetoacetyl-[Acyl-Carrier Protein] Synthase (EC 2.3.1.179, 2.3.1.180, 2.3.1.41), encoded by sezo:SeseC_00482.
- (R)-3-Hydroxybutanoyl-[acyl-carrier protein] + NADP ⇌ Acetoacetyl-ACP + NADPH in the cytosol. (3R)-3-Hydroxybutanoyl-[acyl-carrier protein]:NADP+ oxidoreductase (EC 1.1.1.100, 2.3.1.85, 2.3.1.86), encoded by sdg:SDE12394_08985 or sds:SDEG_0480 or lfa:LFA_3654.
- Decanoyl-ACP + Malonyl-acyl-carrierprotein- ⇌ CO2 + 3-oxododecanoyl-acp + ACP in the cytosol. 3-oxo-dodecanoyl-[acyl-carrier protein] synthase (EC 2.3.1.179, 2.3.1.180, 2.3.1.41), encoded by sezo:SeseC_00482.
- D-3-Hydroxydodecanoyl-[acp] + NADP ⇌ 3-oxododecanoyl-acp + NADPH in the cytosol. 3-Oxo-Dodecanoyl-[Acyl-Carrier Protein] Reductase (EC 1.1.1.100, 2.3.1.85, 2.3.1.86), encoded by sdg:SDE12394_08985 or sds:SDEG_0480 or lfa:LFA_3654.
- H+ + hexadecanoyl-acp + Malonyl-acyl-carrierprotein- ⇌ 3-Oxostearoyl-[acp] + CO2 + ACP in the cytosol. 3-Oxoacyl-[Acyl-Carrier-Protein] Synthase Homolog (EC 2.3.1.-, 2.3.1.179, 2.3.1.41), encoded by sezo:SeseC_00482.
- H2O + Octanoyl-ACP ⇌ octanoate + H+ + ACP in the cytosol. Fatty-Acyl-Acp Hydrolase (N-C8:0) (EC 3.1.2.-, 3.1.2.14), encoded by sds:SDEG_1235.
- H2O + Decanoyl-ACP ⇌ Decanoate + H+ + ACP in the cytosol. Fatty-Acyl-Acp Hydrolase (N-C10:0) (EC 3.1.2.-, 3.1.2.14), encoded by sds:SDEG_1235.
- H2O + Dodecanoyl-ACP ⇌ ddca + H+ + ACP in the cytosol. 3.1.2.21-RXN (EC 3.1.2.14), encoded by sds:SDEG_1235.
- Palmitate + ATP + CoA → Palmitoyl-CoA + PPi + AMP + H+ in the cytosol. Acyl-Coenzyme A Ligase (EC 6.2.1.3), encoded by vim:GWK91_03040 or sez:Sez_1398.
- Butyryl-ACP + NAD ⇌ But-2-enoyl-[acyl-carrier protein] + NADH + 2 H+ in the cytosol. 2enoyl-acp reductase (c4:0) (EC 1.3.1.9, 2.3.1.86), encoded by sds:SDEG_1820.
- (R)-3-Hydroxybutanoyl-[acyl-carrier protein] ⇌ H2O + But-2-enoyl-[acyl-carrier protein] in the cytosol. Crotonoyl-[Acyl-Carrier-Protein] Hydratase (EC 4.2.1.58), encoded by sds:SDEG_1815.
- Myristoyl-ACP + NAD ⇌ (2E)-Tetradecenoyl-[acp] + NADH + 2 H+ in the cytosol. C-acyltransferase(decarboxylating, oxoacyl- and enoyl-reducing) (EC 1.3.1.9, 2.3.1.86), encoded by sds:SDEG_1820.
- HMA ⇌ H2O + (2E)-Tetradecenoyl-[acp] in the cytosol. Fatty-Acid Synthase (EC 2.3.1.85, 2.3.1.86, 4.2.1.59), encoded by sds:SDEG_1815.
- Dodecanoyl-ACP + NAD ⇌ (2E)-Dodecenoyl-[acp] + NADH + 2 H+ in the cytosol. Trans Dodec-2-Enoyl-[Acp] Reductase (EC 1.3.1.9, 2.3.1.86), encoded by sds:SDEG_1820.
- D-3-Hydroxydodecanoyl-[acp] ⇌ H2O + (2E)-Dodecenoyl-[acp] in the cytosol. Fatty-Acid Synthase (EC 2.3.1.85, 2.3.1.86, 4.2.1.58), encoded by sds:SDEG_1815.
- hexadecanoyl-acp + NAD ⇌ (2E)-Hexadecenoyl-[acp] + NADH + H+ in the cytosol. 2enoyl-acp reductase (c16:0) (EC 1.3.1.9, 2.3.1.86), encoded by sds:SDEG_1820.
- 2 H+ + R-3-hydroxypalmitoyl-acyl-carrierprotein- ⇌ H2O + (2E)-Hexadecenoyl-[acp] in the cytosol. Fatty-Acid Synthase (EC 2.3.1.85, 2.3.1.86, 4.2.1.61), encoded by sds:SDEG_1815.
- Octanoyl-ACP + NAD ⇌ (2E)-Octenoyl-[acp] + NADH + H+ in the cytosol. Trans Oct-2-Enoyl-[Acp] Reductase (EC 1.3.1.9, 2.3.1.86), encoded by sds:SDEG_1820.
- (R)-3-Hydroxyoctanoyl-[acyl-carrier protein] ⇌ H2O + (2E)-Octenoyl-[acp] in the cytosol. Fatty-Acid Synthase (EC 2.3.1.85, 2.3.1.86, 4.2.1.58), encoded by sds:SDEG_1815.
- Decanoyl-ACP + NAD ⇌ (2E)-Decenoyl-[acp] + NADH + 2 H+ in the cytosol. 2enoyl-acp reductase (c10:0) (EC 1.3.1.9, 2.3.1.86), encoded by sds:SDEG_1820.
- (2E)-Decenoyl-[acp] ⇌ cis-3-Decenoyl-[acyl-carrier protein] in the cytosol. decenoyl-[acyl-carrier-protein] delta2-trans-delta3-cis-isomerase (EC 5.3.3.14), encoded by sequ:Q426_07275.
- (R)-3-Hydroxydecanoyl-[acyl-carrier protein] ⇌ H2O + H+ + (2E)-Decenoyl-[acp] in the cytosol. Fatty-Acid Synthase (EC 2.3.1.85, 2.3.1.86, 4.2.1.58), encoded by sds:SDEG_1815.
- Hexanoyl-ACP + NAD ⇌ (2E)-Hexenoyl-[acp] + NADH + H+ in the cytosol. Trans Hex-2-Enoyl-[Acp]-Reductase (EC 1.3.1.9, 2.3.1.86), encoded by sds:SDEG_1820.
- D-3-Hydroxyhexanoyl-[acp] ⇌ H2O + (2E)-Hexenoyl-[acp] in the cytosol. Fatty-Acid Synthase (EC 2.3.1.85, 2.3.1.86, 4.2.1.58), encoded by sds:SDEG_1815.

Genes: seu:SEQ_0488, spi:MGAS10750_Spy1544, sds:SDEG_1814, sdg:SDE12394_08975, vim:GWK91_03040, sez:Sez_1398, sdg:SDE12394_08985, sds:SDEG_0480, lfa:LFA_3654, sds:SDEG_1820, sezo:SeseC_00482, seu:SEQ_0481, sequ:Q426_07275, sds:SDEG_1235, sds:SDEG_1815